blankName (saracardoso/Metabolic_Models): Terpenoid backbone biosynthesis
Organism: Homo sapiens
10 reactions and 8 genes.

1. MAR01573, EC 2.3.3.10
   acetoacetyl-CoA + acetyl-CoA + H2O → CoA + H+ + HMG-CoA  (mitochondria)
   Genes: HMGCS2
   Evidence: PMID 11479731, 11087424, 11108725, 1358203, 7893153

2. MAR06901, EC 2.5.1.91
   farnesyl-PP + 7 isopentenyl-pPP → all-trans-decaprenyl-diphosphate + 7 PPi  (cytosol)
   Genes: PDSS1 or PDSS2

3. MAR06903, EC 2.5.1.39
   4-hydroxybenzoate + all-trans-decaprenyl-diphosphate → 3-decaprenyl-4-hydroxybenzoate + PPi  (mitochondria)
   Genes: COQ2

4. MAR06904, EC 1.14.13.-
   3-decaprenyl-4-hydroxybenzoate + H+ + NADPH + O2 → 3,4-dihydroxy-5-all-trans-decaprenylbenzoate + H2O + NADP+  (mitochondria)
   Genes: COQ6 Closed in the default model.

5. MAR06905, EC 2.1.1.114
   3,4-dihydroxy-5-all-trans-decaprenylbenzoate + SAM → 3-methoxy-4-hydroxy-5-all-trans-decaprenylbenzoate + H+ + SAH  (mitochondria)
   Genes: COQ3

6. MAR06906, EC 4.1.1.-
   3-methoxy-4-hydroxy-5-all-trans-decaprenylbenzoate + H+ → 2-methoxy-6-(all-trans-decaprenyl)phenol + CO2  (mitochondria)

7. MAR06907, EC 1.14.13.-
   2-methoxy-6-(all-trans-decaprenyl)phenol + H+ + NADPH + O2 → 2-methoxy-6-all trans-decaprenyl-2-methoxy-1,4-benzoquinol + H2O + NADP+  (mitochondria)
   Genes: COQ6

8. MAR06908, EC 2.1.1.201
   2-methoxy-6-all trans-decaprenyl-2-methoxy-1,4-benzoquinol + SAM → 6-methoxy-3-methyl-2-all-trans-decaprenyl-1,4-benzoquinol + H+ + SAH  (mitochondria)
   Genes: COQ5

9. MAR06909, EC 1.14.-.-
   6-methoxy-3-methyl-2-all-trans-decaprenyl-1,4-benzoquinol + H+ + NADPH + O2 → 3-demethylubiquinol-10 + H2O + NADP+  (mitochondria)
   Genes: COQ7

10. MAR06910, EC 2.1.1.64
   3-demethylubiquinol-10 + SAM → H+ + SAH + ubiquinol  (mitochondria)
   Genes: COQ3

Genes: HMGCS2, PDSS1, PDSS2, COQ2, COQ6, COQ3, COQ5, COQ7